AGORA 1.03 Proteus penneri ATCC 35198: Vitamin B12 metabolism
Organism: Proteus penneri ATCC 35198
13 reactions and 8 genes.

- ATP + Cobinamide + H+ <-> Adenosyl cobinamide + triphosphate(5-) in the cytosol. Cobinamide adenyltransferase (EC 2.5.1.17), encoded by g.1703.peg.3571.
- Adenosyl cobinamide + ATP -> Adenosyl cobinamide phosphate + ADP + H+ in the cytosol. Adenosyl cobinamide kinase (EC 2.7.1.156), encoded by unknown gene.
- Adenosyl cobinamide phosphate + GTP + H+ -> Adenosine-GDP-cobinamide + Diphosphate in the cytosol. Adenosyl cobinamide phosphate guanyltransferase (EC 2.7.7.62), encoded by unknown gene.
- Adenosine-GDP-cobinamide + N1-(alpha-D-ribosyl)-5,6-dimethylbenzimidazole -> Adenosylcobalamin + GMP + H+ in the cytosol. Adenosylcobalamin 5-phosphate synthase (EC 2.7.8.26), encoded by unknown gene.
- cobalt-precorrin 8 <-> Cobyrinate in the cytosol. precorrin-8X methylmutase (EC 5.4.99.60), encoded by g.1703.peg.4378 or g.1703.peg.4572 or g.1703.peg.4679 or g.1703.peg.4277.
- 2 S-Adenosyl-L-methionine + Coproporphyrinogen III -> 2 CO2 + 2 5-Deoxyadenosine + 2 L-methionine + Protoporphyrinogen IX in the cytosol. Oxygen Independent coproporphyrinogen-III oxidase (EC 1.3.98.3, 1.3.99.22), encoded by g.1703.peg.613.
- ATP + Cob(I)yrinate a,c diamide + H+ -> Adenosyl cobyrinate diamide + triphosphate(5-) in the cytosol. cob(I)yrinic acid a,c-diamide adenosyltransferase (EC 2.5.1.17), encoded by g.1703.peg.3571.
- H+ + Precorrin 8 -> Hydrogenobyrinate in the cytosol. precorrin-8X methylmutase (EC 5.4.99.61), encoded by g.1703.peg.4679 or g.1703.peg.4572 or g.1703.peg.4378 or g.1703.peg.4277.
- N1-(5-Phospho-alpha-D-ribosyl)-5,6-dimethylbenzimidazole + H2O -> phosphate + N1-(alpha-D-ribosyl)-5,6-dimethylbenzimidazole in the cytosol. alpha-ribazole 5-phosphate phosphatase (EC 3.1.3.73), encoded by unknown gene.
- S-Adenosyl-L-methionine + Uroporphyrinogen III <-> S-Adenosyl-L-homocysteine + H+ + Precorrin 1 in the cytosol. S adenosyl L methionine uroporphyrinogen III C methyltransferase, encoded by g.1703.peg.256 or g.1703.peg.412.
- S-Adenosyl-L-methionine + Precorrin 1 <-> S-Adenosyl-L-homocysteine + dihydrosirohydrochlorin in the cytosol. S adenosyl L methionine precorrin 1 C methyltransferase, encoded by g.1703.peg.412 or g.1703.peg.256.
- dihydrosirohydrochlorin + NAD+ -> H+ + NADH + sirohydrochlorin in the cytosol. sirohydrochlorin dehydrogenase (NAD) (EC 1.3.1.76), encoded by unknown gene.
- Fe2+ + sirohydrochlorin -> 3 H+ + Siroheme in the cytosol. sirohydrochlorin ferrochelatase (EC 4.99.1.4), encoded by g.1703.peg.256 or g.1703.peg.412.